AGORA2 Mycoplasma pneumoniae PO1: Nucleotide salvage pathway
Organism: Mycoplasma pneumoniae PO1
4 reactions and 6 genes.
Reactions are grouped by the subsystem they have in other AGORA2 strains.

- Adenine + 5-Phospho-alpha-D-ribose 1-diphosphate -> AMP + Diphosphate in the cytoplasm. Adenine Phosphoribosyltransferase (EC 2.4.2.7, 2.4.2.8), encoded by WP_017532782.1 or C680_RS02220. Rhea 16612; KEGG R00190; MetaNetX MNXR95482.
- Guanine + 5-Phospho-alpha-D-ribose 1-diphosphate -> GMP + Diphosphate in the cytoplasm. Guanine Phosphoribosyltransferase (EC 2.4.2.22, 2.4.2.7, 2.4.2.8), encoded by C680_RS03805 or hpt. Rhea 25427; KEGG R01229; MetaNetX MNXR100409.
- Hypoxanthine + 5-Phospho-alpha-D-ribose 1-diphosphate -> IMP + Diphosphate in the cytoplasm. Hypoxanthine Phosphoribosyltransferase (Hypoxanthine) (EC 2.4.2.8), encoded by hpt or C680_RS03805. Rhea 17976; KEGG R01132; MetaNetX MNXR100752.
- 5-Phospho-alpha-D-ribose 1-diphosphate + uracil -> Diphosphate + UMP in the cytoplasm. uracil phosphoribosyltransferase (EC 2.4.2.9), encoded by unknown gene and (C680_RS00180 or upp). KEGG R00966; MetaNetX MNXR105142.

Genes: WP_017532782.1, C680_RS02220, C680_RS03805, hpt, C680_RS00180, upp